AGORA2 Lachnospiraceae bacterium 3 1 46FAA: Pentose phosphate pathway
Organism: Lachnospiraceae bacterium 3 1 46FAA
13 reactions and 16 genes.
Reactions are grouped by the subsystem they have in other AGORA2 strains.

reaction | equation | compartment | EC | gene rule | PMID
EDA_R: 2-dehydro-3-deoxy-D-gluconate-6-phosphate | 2-Dehydro-3-deoxy-D-gluconate 6-phosphate ⇌ Glyceraldehyde 3-phosphate + Pyruvate | cytoplasm | 4.1.2.14 | HMPREF1025_RS01385 and HMPREF1025_RS01385 | -
DRPAr: 2-Deoxy-D-ribose-5-phosphate acetaldehyde-lyase | 2-deoxy-D-ribose 5-phosphate(2-) ⇌ Acetaldehyde + Glyceraldehyde 3-phosphate | cytoplasm | 4.1.2.4 | HMPREF1025_RS12035 | -
TALA: Transaldolase | Glyceraldehyde 3-phosphate + Sedoheptulose 7-phosphate ⇌ D-Erythrose 4-phosphate + D-Fructose 6-phosphate | cytoplasm | 2.2.1.2 | - | -
FBA3: Sedoheptulose 1,7-bisphosphate D-glyceraldehyde-3-phosphate-lyase | Sedoheptulose 1,7-bisphosphate ⇌ Dihydroxyacetone phosphate + D-Erythrose 4-phosphate | cytoplasm | 4.1.2.13 | HMPREF1025_RS10930 | -
TKT2: Transketolase | D-Erythrose 4-phosphate + D-xylulose 5-phosphate(2-) ⇌ D-Fructose 6-phosphate + Glyceraldehyde 3-phosphate | cytoplasm | 2.2.1.1 | HMPREF1025_RS08180 or HMPREF1025_RS08185 | -
TKT1: Transketolase | alpha-D-Ribose 5-phosphate + D-xylulose 5-phosphate(2-) ⇌ Glyceraldehyde 3-phosphate + Sedoheptulose 7-phosphate | cytoplasm | 2.2.1.1 | HMPREF1025_RS08180 or HMPREF1025_RS08185 | -
PFK_3: ATPSedoheptulose 7-phosphate 1-phosphotransferase | ATP + Sedoheptulose 7-phosphate → ADP + H+ + Sedoheptulose 1,7-bisphosphate | cytoplasm | 2.7.1.11 | HMPREF1025_RS05340 or HMPREF1025_RS08205 or HMPREF1025_RS05700 or HMPREF1025_RS11410 | -
PPM: Phosphopentomutase | alpha-D-Ribose 1-phosphate ⇌ alpha-D-Ribose 5-phosphate | cytoplasm | 5.4.2.-, 5.4.2.2, 5.4.2.7 | HMPREF1025_RS12020 | -
PRPPS: Phosphoribosylpyrophosphate Synthetase | ATP + alpha-D-Ribose 5-phosphate ⇌ AMP + H+ + 5-Phospho-alpha-D-ribose 1-diphosphate | cytoplasm | 2.7.6.1 | HMPREF1025_RS09465 or HMPREF1025_RS05480 | -
RPI: Ribose-5-Phosphate Isomerase | alpha-D-Ribose 5-phosphate ⇌ D-ribulose 5-phosphate(2-) | cytoplasm | 5.3.1.6 | HMPREF1025_RS03835 | -
RPE: Ribulose 5-Phosphate 3-Epimerase | D-ribulose 5-phosphate(2-) ⇌ D-xylulose 5-phosphate(2-) | cytoplasm | 5.1.3.1 | HMPREF1025_RS03725 or HMPREF1025_RS12305 | -
XYLK: Xylulokinase | ATP + D-xylulose → ADP + H+ + D-xylulose 5-phosphate(2-) | cytoplasm | 2.7.1.17 | HMPREF1025_RS08600 | -
r0570: 2-Deoxy-D-Ribose 1-Phosphate 1, 5-Phosphomutase Ec:5.4.2.7 | 2-Deoxy-D-ribose 1-phosphate ⇌ 2-deoxy-D-ribose 5-phosphate(2-) | cytoplasm | 5.4.2.7 | HMPREF1025_RS12020 | -